Rhodosporidium toruloides-GEM_v1.3.0 (SysBioChalmers/MESBcourse): Mannose type O-glycan biosynthesis
Organism: Rhodotorula toruloides NP11
3 reactions and 3 genes.
The model file names no subsystems; reactions are grouped by the subsystem or pathway that their identifiers have in BiGG, VMH, KEGG or MetaCyc, so a group may be only a fragment of its pathway.

reaction | equation | compartment | EC | gene rule | PMID
dolichyl-phosphate-mannose--protein mannosyltransferase | 5657.25 prot_M7XBY2 [cytoplasm] + dolichyl D-mannosyl phosphate [endoplasmic reticulum] => dolichyl phosphate [endoplasmic reticulum] + H+ [endoplasmic reticulum] + mannan [endoplasmic reticulum] | several | 2.4.1.109 | RHTO_02130 | -
dolichyl-phosphate-mannose--protein mannosyltransferase | 0.358608 prot_M7WT33 [cytoplasm] + dolichyl D-mannosyl phosphate [endoplasmic reticulum] => dolichyl phosphate [endoplasmic reticulum] + H+ [endoplasmic reticulum] + mannan [endoplasmic reticulum] | several | 2.4.1.109 | RHTO_02306 | -
dolichyl-phosphate-mannose--protein mannosyltransferase | 5086.34 prot_M7WZY6 [cytoplasm] + dolichyl D-mannosyl phosphate [endoplasmic reticulum] => dolichyl phosphate [endoplasmic reticulum] + H+ [endoplasmic reticulum] + mannan [endoplasmic reticulum] | several | 2.4.1.109 | RHTO_07144 | -